AGORA2 Clostridium clostridioforme 90B1: Pentose phosphate pathway
Organism: Clostridium clostridioforme 90B1
24 reactions and 87 genes.

1. 5-dehydro-D-gluconate reductase, EC 1.1.1.69
   5-Dehydro-D-gluconate + H+ + NADPH ⇌ D-gluconate + NADP+  (cytosol)
   Genes: WP_002588074.1 or WP_038259421.1
   MetaNetX MNXR7181

2. Gluconate dehydratase, EC 4.2.1.39
   D-gluconate → 2-Dehydro-3-deoxy-D-gluconate + H2O  (cytosol)
   Genes: (HMPREF1086_RS10180 or HMPREF1086_RS11520) or WP_002583218.1
   MetaNetX MNXR7637

3. Deoxyribokinase, EC 2.7.1.15
   ATP + 2-deoxy-D-ribose → 2-deoxy-D-ribose 5-phosphate(2-) + ADP + H+  (cytosol)
   Genes: WP_002583881.1 or HMPREF1086_RS13005 or HMPREF1086_RS13055 or HMPREF1086_RS23040 or HMPREF1086_RS03030 or HMPREF1086_RS19530 or HMPREF1086_RS15640 or HMPREF1086_RS05965 or WP_002585610.1 or WP_002585620.1 or WP_002586719.1
   Rhea 30874; KEGG R02750; MetaNetX MNXR97781

4. 2-Deoxy-D-ribose-5-phosphate acetaldehyde-lyase, EC 4.1.2.4
   2-deoxy-D-ribose 5-phosphate(2-) ⇌ Acetaldehyde + Glyceraldehyde 3-phosphate  (cytosol)
   Genes: HMPREF1086_RS13060 or HMPREF1086_RS09740 or HMPREF1086_RS11105 or WP_002585986.1
   MetaNetX MNXR50871

5. 2-dehydro-3-deoxy-D-gluconate-6-phosphate, EC 4.1.2.14
   2-Dehydro-3-deoxy-D-gluconate 6-phosphate ⇌ Glyceraldehyde 3-phosphate + Pyruvate  (cytosol)
   Genes: 999409.3.3447_1.peg or 999409.3.4774_1.peg
   MetaNetX MNXR55318

6. Transaldolase, EC 2.2.1.2
   Glyceraldehyde 3-phosphate + Sedoheptulose 7-phosphate ⇌ D-Erythrose 4-phosphate + D-Fructose 6-phosphate  (cytosol)
   Genes: 999409.3.2082_41.peg or 999409.3.4139_41.peg
   KEGG R01827; MetaNetX MNXR104715

7. Sedoheptulose 1,7-bisphosphate D-glyceraldehyde-3-phosphate-lyase, EC 4.1.2.13
   Sedoheptulose 1,7-bisphosphate ⇌ Dihydroxyacetone phosphate + D-Erythrose 4-phosphate  (cytosol)
   Genes: (HMPREF1086_RS25060 or HMPREF1086_RS25065 or HMPREF1086_RS15655 or HMPREF1086_RS18160 or HMPREF1086_RS23045 or HMPREF1086_RS06725 or HMPREF1086_RS12810) or HMPREF1086_RS03395 or WP_002584158.1
   MetaNetX MNXR2186

8. Transketolase, EC 2.2.1.1
   D-Erythrose 4-phosphate + D-xylulose 5-phosphate(2-) ⇌ D-Fructose 6-phosphate + Glyceraldehyde 3-phosphate  (cytosol)
   Genes: 999409.3.1142_43.peg or 999409.3.1375_43.peg or 999409.3.1376_44.peg or 999409.3.2196_43.peg or 999409.3.2197_44.peg or 999409.3.4169_44.peg or 999409.3.4170_43.peg or 999409.3.4814_42.peg or 999409.3.632_44.peg or 999409.3.633_43.peg
   KEGG R01830; MetaNetX MNXR104869

9. D-xylulose-5-phosphate:thiamin diphosphate glycolaldehydetransferase
   H+ + Thiamine diphosphate + D-xylulose 5-phosphate(2-) ⇌ alpha,beta-Dihydroxyethyl-ThDP + Glyceraldehyde 3-phosphate  (cytosol)
   Genes: WP_002584724.1

10. Transketolase, EC 2.2.1.1
   alpha-D-Ribose 5-phosphate + D-xylulose 5-phosphate(2-) ⇌ Glyceraldehyde 3-phosphate + Sedoheptulose 7-phosphate  (cytosol)
   Genes: 999409.3.1142_43.peg or 999409.3.1375_43.peg or 999409.3.1376_44.peg or 999409.3.2196_43.peg or 999409.3.2197_44.peg or 999409.3.4169_44.peg or 999409.3.4170_43.peg or 999409.3.4814_42.peg or 999409.3.632_44.peg or 999409.3.633_43.peg
   MetaNetX MNXR104868

11. ATPSedoheptulose 7-phosphate 1-phosphotransferase, EC 2.7.1.11
   ATP + Sedoheptulose 7-phosphate → ADP + H+ + Sedoheptulose 1,7-bisphosphate  (cytosol)
   Genes: HMPREF1086_RS25855 or WP_002584486.1 or WP_002586076.1 or HMPREF1086_RS03715 or HMPREF1086_RS25070 or HMPREF1086_RS15900 or WP_002587504.1 or WP_002588427.1 or HMPREF1086_RS23220 or WP_002587782.1 or WP_002587469.1 or HMPREF1086_RS03685 or WP_002583759.1 or HMPREF1086_RS07925 or WP_002583753.1
   MetaNetX MNXR4174

12. 2-Deoxy-D-Ribose 1-Phosphate 1, 5-Phosphomutase Ec:5.4.2.7
   2-Deoxy-D-ribose 1-phosphate ⇌ 2-deoxy-D-ribose 5-phosphate(2-)  (cytosol)
   Genes: (HMPREF1086_RS09745 or WP_002586242.1) or HMPREF1086_RS23025
   MetaNetX MNXR4396

13. beta-D-Glucose-6-phosphateNADP+ 1-oxoreductase, EC 1.1.1.49
   beta-D-glucose 6-phosphate + NADP+ ⇌ 6-phospho-D-glucono-1,5-lactone + H+ + NADPH  (cytosol)
   Genes: 999409.3.2722_46.peg
   MetaNetX MNXR2456

14. 6-Phosphogluconolactonase, EC 3.1.1.31
   6-phospho-D-glucono-1,5-lactone + H2O → 6-Phospho-D-gluconate + H+  (cytosol)
   Genes: 999409.3.4046_32.peg or 999409.3.4183_32.peg
   Rhea 12559; KEGG R02035; MetaNetX MNXR102539

15. Phosphogluconate Dehydrogenase, EC 1.1.1.351, 1.1.1.44
   6-Phospho-D-gluconate + NADP+ → CO2 + NADPH + D-ribulose 5-phosphate(2-)  (cytosol)
   Genes: 999409.3.2721_18.peg
   Rhea 10119; KEGG R01528; MetaNetX MNXR100389

16. Ribulose 5-Phosphate 3-Epimerase, EC 5.1.3.1
   D-ribulose 5-phosphate(2-) ⇌ D-xylulose 5-phosphate(2-)  (cytosol)
   Genes: (WP_002583423.1 or HMPREF1086_RS03430 or HMPREF1086_RS15140 or HMPREF1086_RS05685 or WP_002588549.1 or WP_002583805.1) or (WP_002585771.1 or HMPREF1086_RS12220)
   KEGG R01529; MetaNetX MNXR104083

17. Ribose-5-Phosphate Isomerase, EC 5.3.1.6
   alpha-D-Ribose 5-phosphate ⇌ D-ribulose 5-phosphate(2-)  (cytosol)
   Genes: 999409.3.1718_40.peg or 999409.3.4185_40.peg
   MetaNetX MNXR104084

18. glucose 6-phosphate dehydrogenase
   D-Glucose 6-phosphate + NADP+ → 6-phospho-D-glucono-1,5-lactone + H+ + NADPH  (cytosol)
   Genes: 999409.3.2722_46.peg

19. Phosphopentomutase, EC 5.4.2.-, 5.4.2.2, 5.4.2.7
   alpha-D-Ribose 1-phosphate ⇌ alpha-D-Ribose 5-phosphate  (cytosol)
   Genes: (WP_002586242.1 or HMPREF1086_RS09745) or HMPREF1086_RS23025
   MetaNetX MNXR103115

20. Phosphoribosylpyrophosphate Synthetase, EC 2.7.6.1
   ATP + alpha-D-Ribose 5-phosphate ⇌ AMP + H+ + 5-Phospho-alpha-D-ribose 1-diphosphate  (cytosol)
   Genes: HMPREF1086_RS04765 or HMPREF1086_RS11285
   MetaNetX MNXR103215

21. Ribokinase, EC 2.7.1.15
   ATP + D-ribose → ADP + H+ + alpha-D-Ribose 5-phosphate  (cytosol)
   Genes: HMPREF1086_RS05965 or WP_002585610.1 or HMPREF1086_RS19530 or HMPREF1086_RS03030 or HMPREF1086_RS15640 or WP_002585620.1 or WP_002586719.1 or WP_002583881.1 or HMPREF1086_RS13005 or HMPREF1086_RS23040 or HMPREF1086_RS13055
   MetaNetX MNXR103431

22. D-Ribulokinase, EC 2.7.1.47
   ATP + D-ribulose → ADP + H+ + D-ribulose 5-phosphate(2-)  (cytosol)
   Genes: (HMPREF1086_RS12010 or WP_002585812.1 or HMPREF1086_RS01060) or (HMPREF1086_RS13220 or WP_002585579.1)

23. L-ribulokinase (L-ribulose), EC 2.7.1.16
   ATP + L-Ribulose → ADP + H+ + L-Ribulose 5-phosphate  (cytosol)
   Genes: HMPREF1086_RS01060 or WP_002585812.1 or HMPREF1086_RS12010
   MetaNetX MNXR5448

24. Xylulokinase, EC 2.7.1.17
   ATP + D-xylulose → ADP + H+ + D-xylulose 5-phosphate(2-)  (cytosol)
   Genes: HMPREF1086_RS01170 or HMPREF1086_RS03435 or HMPREF1086_RS02920 or HMPREF1086_RS12035
   KEGG R01639; MetaNetX MNXR105255

Genes: WP_002588074.1, WP_038259421.1, WP_002583881.1, HMPREF1086_RS13005, HMPREF1086_RS13055, HMPREF1086_RS23040, HMPREF1086_RS03030, HMPREF1086_RS19530, HMPREF1086_RS15640, HMPREF1086_RS05965, WP_002585610.1, WP_002585620.1, WP_002586719.1, HMPREF1086_RS13060, HMPREF1086_RS09740, HMPREF1086_RS11105, WP_002585986.1, 999409.3.3447_1.peg, 999409.3.4774_1.peg, HMPREF1086_RS25060, HMPREF1086_RS25065, HMPREF1086_RS15655, HMPREF1086_RS18160, HMPREF1086_RS23045, HMPREF1086_RS06725, HMPREF1086_RS12810, HMPREF1086_RS03395, WP_002584158.1, 999409.3.2722_46.peg, HMPREF1086_RS10180, HMPREF1086_RS11520, WP_002583218.1, 999409.3.2721_18.peg, HMPREF1086_RS25855, WP_002584486.1, WP_002586076.1, HMPREF1086_RS03715, HMPREF1086_RS25070, HMPREF1086_RS15900, WP_002587504.1, WP_002588427.1, HMPREF1086_RS23220, WP_002587782.1, WP_002587469.1, HMPREF1086_RS03685, WP_002583759.1, HMPREF1086_RS07925, WP_002583753.1, 999409.3.4046_32.peg, 999409.3.4183_32.peg, WP_002586242.1, HMPREF1086_RS09745, HMPREF1086_RS23025, HMPREF1086_RS04765, HMPREF1086_RS11285, HMPREF1086_RS12010, WP_002585812.1, HMPREF1086_RS01060, HMPREF1086_RS13220, WP_002585579.1, WP_002583423.1, HMPREF1086_RS03430, HMPREF1086_RS15140, HMPREF1086_RS05685, WP_002588549.1, WP_002583805.1, WP_002585771.1, HMPREF1086_RS12220, 999409.3.1718_40.peg, 999409.3.4185_40.peg, 999409.3.2082_41.peg, 999409.3.4139_41.peg, WP_002584724.1, 999409.3.1142_43.peg, 999409.3.1375_43.peg, 999409.3.1376_44.peg, 999409.3.2196_43.peg, 999409.3.2197_44.peg, 999409.3.4169_44.peg, 999409.3.4170_43.peg, 999409.3.4814_42.peg, 999409.3.632_44.peg, 999409.3.633_43.peg, HMPREF1086_RS01170, HMPREF1086_RS03435, HMPREF1086_RS02920, HMPREF1086_RS12035